Path2Models BMID000000140904: Citrate cycle (TCA cycle)
Organism: Rickettsia rickettsii str. Brazil
22 reactions and 18 genes.
The model assigns no subsystems; reactions are grouped by the KEGG pathway of their KEGG reaction, so a group may be only a fragment of its pathway. Arrows are two-way because the pipeline did not curate directions.

- H(+) + oxalatosuccinate(3-) <-> CO(2) + 2-oxoglutarate in the intracellular. oxalosuccinate carboxy-lyase (2-oxoglutarate-forming) (EC 1.1.1.41, 1.1.1.42, 4.1.1.-), encoded by RPN_04905.
- 2 H(+) + 2-oxoglutarate + Thiamine diphosphate <-> CO(2) + 3-Carboxy-1-hydroxypropyl-ThPP in the intracellular. R00621 (EC 1.2.4.2), encoded by RPN_05610 or RPN_00225 or RPN_02635 or RPN_05620.
- [Dihydrolipoyllysine-residue succinyltransferase] S-succinyldihydrolipoyllysine + Thiamine diphosphate <-> 3-Carboxy-1-hydroxypropyl-ThPP + Enzyme N6-(lipoyl)lysine in the intracellular. R03316 (EC 1.2.4.2), encoded by RPN_05610 or RPN_00225 or RPN_02635 or RPN_05620.
- H(+) + [Dihydrolipoyllysine-residue acetyltransferase] S-acetyldihydrolipoyllysine + Thiamine diphosphate <-> 2-Hydroxyethyl-ThPP + Enzyme N6-(lipoyl)lysine in the intracellular. R03270 (EC 1.2.4.1), encoded by RPN_04935 or RPN_04940 or RPN_00225 or RPN_02635 or RPN_03020.
- H(+) + H(+) + pyruvate + Thiamine diphosphate <-> CO(2) + 2-Hydroxyethyl-ThPP in the intracellular. pyruvate:thiamin diphosphate acetaldehydetransferase (decarboxylating) (EC 1.2.4.1, 2.2.1.6, 4.1.1.1), encoded by RPN_04935 or RPN_04940 or RPN_00225 or RPN_02635 or RPN_03020.
- H(+) + CO(2) + reduced ferredoxin + acetyl-CoA(4-) <-> CoA + oxidized ferredoxin + pyruvate in the intracellular. pyruvate:ferredoxin 2-oxidoreductase (CoA-acetylating) (EC 1.2.7.-, 1.2.7.1), encoded by RPN_00225 or RPN_02635 or RPN_03020 or RPN_04935 or RPN_04940.
- 2 H(+) + CO(2) + 2 reduced ferredoxin + succinyl-CoA(5-) <-> CoA + 2 oxidized ferredoxin + 2-oxoglutarate in the intracellular. 2-oxoglutarate:ferredoxin oxidoreductase (decarboxylating) (EC 1.2.7.3), encoded by RPN_00225 or RPN_02635 or RPN_05610 or RPN_05620.
- NAD(+) + isocitrate(3-) <-> NADH(2-) + CO(2) + 2-oxoglutarate in the intracellular. Isocitrate:NAD+ oxidoreductase (decarboxylating) (EC 1.1.1.286, 1.1.1.41), encoded by RPN_04905.
- H(+) + NADH(2-) + Enzyme N6-(lipoyl)lysine <-> dihydrolipoylprotein + NAD(+) in the intracellular. enzyme N6-(dihydrolipoyl)lysine:NAD+ oxidoreductase (EC 1.8.1.4), encoded by RPN_00225 or RPN_02635 or RPN_05610 or RPN_05620 or RPN_03020 or RPN_04935 or RPN_04940.
- dihydrolipoylprotein + acetyl-CoA(4-) <-> CoA + [Dihydrolipoyllysine-residue acetyltransferase] S-acetyldihydrolipoyllysine in the intracellular. acetyl-CoA:enzyme N6-(dihydrolipoyl)lysine S-acetyltransferase (EC 2.3.1.12), encoded by RPN_03020 or RPN_00225 or RPN_02635 or RPN_04935 or RPN_04940.
- dihydrolipoylprotein + succinyl-CoA(5-) <-> CoA + [Dihydrolipoyllysine-residue succinyltransferase] S-succinyldihydrolipoyllysine in the intracellular. succinyl-CoA:enzyme N6-(dihydrolipoyl)lysine S-succinyltransferase (EC 2.3.1.61), encoded by RPN_05620 or RPN_00225 or RPN_02635 or RPN_05610.
- H(+) + NADH(2-) + oxaloacetate <-> NAD(+) + (S)-malate in the intracellular. (S)-malate:NAD+ oxidoreductase (EC 1.1.1.299, 1.1.1.37, 1.1.1.38), encoded by RPN_03980.
- H2O + fumarate(2-) <-> (S)-malate in the intracellular. (S)-malate hydro-lyase (fumarate-forming) (EC 4.2.1.2), encoded by RPN_01395.
- H(+) + oxalatosuccinate(3-) + NADPH <-> NADP(+) + isocitrate(3-) in the intracellular. Isocitrate:NADP+ oxidoreductase (EC 1.1.1.42), encoded by RPN_04905.
- H2O + cis-aconitate(3-) <-> isocitrate(3-) in the intracellular. isocitrate hydro-lyase (cis-aconitate-forming) (EC 4.2.1.3), encoded by RPN_00255.
- H2O + cis-aconitate(3-) <-> citrate in the intracellular. citrate hydro-lyase (cis-aconitate-forming) (EC 4.2.1.3, 4.2.1.4), encoded by RPN_00255.
- H2O + acetyl-CoA(4-) + oxaloacetate <-> H(+) + CoA + citrate in the intracellular. acetyl-CoA:oxaloacetate C-acetyltransferase (thioester-hydrolysing) (EC 2.3.3.1, 2.3.3.3, 4.1.3.7), encoded by RPN_07230.
- CoA + citrate + ATP <-> acetyl-CoA(4-) + oxaloacetate + ADP + phosphate in the intracellular. acetyl-CoA:oxaloacetate C-acetyltransferase [(pro-S)-carboxymethyl-forming, ADP-phosphorylating] (EC 2.3.3.8, 4.1.3.6), encoded by RPN_07230.
- ADP + phosphate + succinyl-CoA(5-) <-> CoA + succinate(2-) + ATP in the intracellular. Succinate:CoA ligase (ADP-forming) (EC 6.2.1.4, 6.2.1.5), encoded by RPN_03555 or RPN_03560.
- H(+) + CoA + succinate(2-) + GTP <-> GDP(2-) + phosphate + succinyl-CoA(5-) in the intracellular. Succinate:CoA ligase (GDP-forming) (EC 6.2.1.4), encoded by RPN_03555 or RPN_03560.
- H(+) + phosphate + IDP + succinyl-CoA(5-) <-> CoA + succinate(2-) + ITP(3-) in the intracellular. Succinate:CoA ligase (IDP-forming) (EC 6.2.1.4), encoded by RPN_03555 or RPN_03560.
- succinate(2-) + Ubiquinone <-> Ubiquinol + fumarate(2-) in the intracellular. Succinate:ubiquinone oxidoreductase (EC 1.3.5.1), encoded by RPN_05925 or RPN_05930 or RPN_05940 or RPN_06470.

Genes: RPN_04935, RPN_04940, RPN_00225, RPN_02635, RPN_03020, RPN_05610, RPN_05620, RPN_03555, RPN_03560, RPN_04905, RPN_01395, RPN_00255, RPN_07230, RPN_03980, RPN_05925, RPN_05930, RPN_05940, RPN_06470